Folate metabolism in Bacillus mycoides VD078
Subsystem of AGORA2 Bacillus mycoides VD078, a genome-scale metabolic model of Bacillus mycoides VD078, version 2.01. It holds 29 reactions and 33 genes.

- chorismate + L-glutamine → 4-amino-4-deoxychorismate + L-glutamate in the cytosol. 4-amino-4-deoxychorismate synthase (EC 2.6.1.85), encoded by 1053227.3.8_21.peg or 1053227.3.9_22.peg.
- 4-amino-4-deoxychorismate → 4-Aminobenzoate + proton + Pyruvate in the cytosol. 4-aminobenzoate synthase (EC 4.1.3.38), encoded by 1053227.3.7.peg.
- 2-Amino-4-hydroxy-6-hydroxymethyl-7,8-dihydropteridine + 4-Aminobenzoate → Dihydropteroate + Water in the cytosol. dihydropteroate synthase (EC 2.5.1.15), encoded by (WP_002167275.1 or III_RS00030) or (WP_002168164.1 or WP_002168789.1).
- ATP + Dihydropteroate + L-glutamate → ADP + 7,8-Dihydrofolate + proton + hydrogenphosphate in the cytosol. dihydrofolate synthase (EC 6.3.2.12), encoded by 1053227.3.1057_11_19.peg.
- 7,8-Dihydrofolate + Nicotinamide adenine dinucleotide phosphate ⇌ Folate + Nicotinamide adenine dinucleotide phosphate - reduced in the cytosol. dihydrofolate reductase (EC 1.5.1.3), encoded by III_RS23185 or WP_000637202.1 or III_RS15990.
- 7,8-Dihydrofolate + proton + Nicotinamide adenine dinucleotide phosphate - reduced ⇌ Nicotinamide adenine dinucleotide phosphate + 5,6,7,8-Tetrahydrofolate in the cytosol. Dihydrofolate Reductase (EC 1.5.1.3), encoded by 1053227.3.3288_12.peg or 1053227.3.4803_12.peg or 1053227.3.6_16.peg.
- 5-formyltetrahydrofolate(2-) + L-glutamate ⇌ proton + N-Formyl-L-glutamate + 5,6,7,8-Tetrahydrofolate in the cytosol. 5-Formyltetrahydrofolate:L-glutamate N-formiminotransferase, encoded by III_RS08195 or III_RS09965 or WP_002014498.1.
- ATP + L-glutamate + 5,6,7,8-Tetrahydrofolate → ADP + proton + hydrogenphosphate + Tetrahydrofolyl-[Glu](2) in the cytosol. TetrahydrofolateL-glutamate gamma-ligase (ADP-forming) (EC 6.3.2.17), encoded by 1053227.3.1057_11_19.peg.
- ATP + Formate + 5,6,7,8-Tetrahydrofolate → 10-Formyltetrahydrofolate + ADP + hydrogenphosphate in the cytosol. Formate-Tetrahydrofolate Ligase (EC 6.3.2.17), encoded by III_RS16460 or WP_033713451.1.
- 10-Formyltetrahydrofolate + ATP + 4 L-glutamate → 10-formyltetrahydrofolate-[Glu](5) + ADP + 3 Water + proton + hydrogenphosphate in the cytosol. Folylpolyglutamate Synthetase (10Fthf) (EC 6.3.2.17), encoded by III_RS05270 and III_RS05270.
- Water + 5,10-Methenyltetrahydrofolate ⇌ 10-Formyltetrahydrofolate + proton in the cytosol. Methenyltetrahydrofolate Cyclohydrolase (EC 3.5.4.9), encoded by (WP_033713451.1 or III_RS16460) or (III_RS06600 and III_RS06600).
- 5-Formiminotetrahydrofolate + L-glutamate ⇌ N-Formimidoyl-L-glutamate + proton + 5,6,7,8-Tetrahydrofolate in the cytosol. Glutamate formiminotransferase (EC 2.1.2.5) @ Glutamate formyltransferase, encoded by WP_002014498.1 or III_RS09965 or III_RS08195.
- Glycine + Nicotinamide adenine dinucleotide + 5,6,7,8-Tetrahydrofolate → Carbon dioxide + 5,10-Methylenetetrahydrofolate + Nicotinamide adenine dinucleotide - reduced + Ammonium in the cytosol. Glycine Cleavage System (EC 2.1.2.10), encoded by WP_002124872.1 or III_RS24750.
- 5-Methyltetrahydrofolate + Nicotinamide adenine dinucleotide phosphate ⇌ 2 proton + 5,10-Methylenetetrahydrofolate + Nicotinamide adenine dinucleotide phosphate - reduced in the cytosol. methylenetetrahydrofolate reductase NADPH2 (EC 1.5.1.20), encoded by III_RS06240.
- 5,10-Methylenetetrahydrofolate + Nicotinamide adenine dinucleotide phosphate ⇌ 5,10-Methenyltetrahydrofolate + Nicotinamide adenine dinucleotide phosphate - reduced in the cytosol. Methylenetetrahydrofolate Dehydrogenase (NADP) (EC 1.5.1.5), encoded by III_RS06600 and III_RS06600.
- 5-formyltetrahydrofolate(2-) + proton ⇌ Water + 5,10-Methenyltetrahydrofolate in the cytosol. aminomethyltransferase, encoded by WP_002124872.1 or III_RS24750.
- N2-Formyl-N1-(5-phospho-D-ribosyl)glycinamide + 2 proton + 5,6,7,8-Tetrahydrofolate ⇌ N1-(5-Phospho-D-ribosyl)glycinamide + Water + 5,10-Methenyltetrahydrofolate in the cytosol. rxn03005, encoded by III_RS24750 or WP_002124872.1.
- 2-Amino-4-hydroxy-6-hydroxymethyl-7,8-dihydropteridine diphosphate + 4-Aminobenzoate → Dihydropteroate + Diphosphate in the cytosol. dihydropteroate synthase (EC 2.5.1.15), encoded by 1053227.3.6_16.peg.
- 7,8-dihydroneopterin 3-triphosphate(4-) + 3 Water → Dihydroneopterin + 2 proton + 3 hydrogenphosphate in the cytosol. alkaline phosphatase (Dihydroneopterin) (EC 3.1.3.1), no gene assigned.
- Dihydroneopterin → 2-Amino-4-hydroxy-6-hydroxymethyl-7,8-dihydropteridine + glycolaldehyde in the cytosol. dihydroneopterin aldolase (EC 4.1.2.25), encoded by 1053227.3.5_7.peg.
- 2-Amino-4-hydroxy-6-hydroxymethyl-7,8-dihydropteridine + ATP → 2-Amino-4-hydroxy-6-hydroxymethyl-7,8-dihydropteridine diphosphate + AMP + proton in the cytosol. 2-amino-4-hydroxy-6-hydroxymethyldihydropteridine diphosphokinase (EC 2.7.6.3), encoded by 1053227.3.4.peg.
- meso-2,6-Diaminoheptanedioate + Water + Nicotinamide adenine dinucleotide phosphate ⇌ proton + L-2-Amino-6-oxopimelate + Nicotinamide adenine dinucleotide phosphate - reduced + Ammonium in the cytosol. Meso-diaminopimelate D-dehydrogenase (EC 1.4.1.16), encoded by 1053227.3.4033.peg.
- 7,8-dihydroneopterin 3-triphosphate(4-) + Water → Dihydroneopterin monophosphate + proton + Diphosphate in the cytosol. Dihydroneopterin triphosphate pyrophosphatase (EC 3.6.1.-), no gene assigned.
- Dihydroneopterin monophosphate + Water → Dihydroneopterin + hydrogenphosphate in the cytosol. Dihydroneopterin monophosphate dephosphorylase (EC 3.6.1.-), no gene assigned.
- 5-formyltetrahydrofolate(2-) + ATP → ADP + 5,10-Methenyltetrahydrofolate + hydrogenphosphate in the cytosol. 5-Formethyltetrahydrofolate Cyclo-Ligase (EC 6.3.3.2), encoded by III_RS06190 or WP_002129024.1 or WP_002015142.1.
- GTP + Water → Formamidopyrimidine nucleoside triphosphate in the cytosol. GTP 7, 8-8, 9-Dihydrolase (EC 3.5.4.16), encoded by III_RS19025 or (III_RS12290 or WP_002168118.1).
- Formamidopyrimidine nucleoside triphosphate + Water → 2,5-Diaminopyrimidine nucleoside triphosphate + Formate + proton in the cytosol. Formamidopyrimidine Nucleoside Triphosphate 7, 8-8, 9-Dihydrolase (EC 3.5.4.16), encoded by III_RS19025 or (WP_002168118.1 or III_RS12290).
- 2,5-Diaminopyrimidine nucleoside triphosphate → 2,5-Diamino-6-(5-triphosphoryl-3,4-trihydroxy-2-oxopentyl)- amino-4-oxopyrimidine in the cytosol. GTP 7, 8-8, 9-Dihydrolase (EC 3.5.4.16), encoded by III_RS19025 or (WP_002168118.1 or III_RS12290).
- 7,8-dihydroneopterin 3-triphosphate(4-) + Water → 2,5-Diamino-6-(5-triphosphoryl-3,4-trihydroxy-2-oxopentyl)- amino-4-oxopyrimidine in the cytosol. 2-Amino-4-Hydroxy-6- (Erythro-1, 2, 3-Trihydroxypropyl) Dihydropteridine Triphosphate 7, 8-8, 9-Dihydrolase (EC 3.5.4.16), encoded by III_RS19025 or (WP_002168118.1 or III_RS12290).

Genes: III_RS08195, III_RS09965, WP_002014498.1, 1053227.3.7.peg, 1053227.3.8_21.peg, 1053227.3.9_22.peg, 1053227.3.4033.peg, III_RS23185, WP_000637202.1, III_RS15990, 1053227.3.3288_12.peg, 1053227.3.4803_12.peg, 1053227.3.6_16.peg, 1053227.3.1057_11_19.peg, 1053227.3.5_7.peg, WP_002167275.1, III_RS00030, WP_002168164.1, WP_002168789.1, WP_002124872.1, III_RS24750, III_RS05270, III_RS06190, WP_002129024.1, WP_002015142.1, III_RS16460, WP_033713451.1, 1053227.3.4.peg, III_RS06240, III_RS06600, III_RS19025, III_RS12290, WP_002168118.1